Bisphenol degradation in Lactobacillus rhamnosus (strain ATCC 53103 / GG)
Subsystem of Path2Models BMID000000142023, a genome-scale metabolic model of Lactobacillus rhamnosus (strain ATCC 53103 / GG). It holds 1 reaction and 1 gene.
The model assigns no subsystems; reactions are grouped by the KEGG pathway of their KEGG reaction, so a group may be only a fragment of its pathway. Arrows are two-way because the pipeline did not curate directions.

1. R06891, EC 1.1.1.-
   H(+) + NADH(2-) + 4'-hydroxyacetophenone ⇌ 4-(1-hydroxyethyl)phenol + NAD(+)  (intracellular)
   Genes: LGG_02124